1261058.4 (emmamglass/Gardnerella_Pangenome): Drug metabolism - cytochrome P450
Organism: Gardnerella vaginalis JCP7276
4 reactions and 2 genes.
The model file names no subsystems; reactions are grouped by the subsystem or pathway that their identifiers have in BiGG, VMH, KEGG or MetaCyc, so a group may be only a fragment of its pathway.
Gene identifiers with a prefix, such as abs:AZOBR_p1130155, appear to be sequence matches in KEGG and can belong to other species.

- Aldophosphamide + GSH <=> 4-Glutathionyl cyclophosphamide + H2O in the cytosol. 4-Glutathionyl Cyclophosphamide Hydrolase (EC 2.5.1.18), encoded by abs:AZOBR_p1130155.
- 2-Phenyl-1,3-propanediol monocarbamate + NAD <=> 3-Carbamoyl-2-phenylpropionaldehyde + NADH + H+ in the cytosol. 2-phenyl-1,3-propanediol monocarbamate:NAD+ oxidoreductase (EC 1.1.1.1), encoded by gvg:HMPREF0421_20841.
- 4-Hydroxy-5-phenyltetrahydro-1,3-oxazin-2-one + NAD => 5-Phenyl-1,3-oxazinane-2,4-dione + NADH + H+ in the cytosol. 4-hydroxy-5-phenyltetrahydro-1,3-oxazin-2-one:NAD+ oxidoreductase (EC 1.1.1.1), encoded by gvg:HMPREF0421_20841.
- NADH + H+ + Aldophosphamide <=> Alcophosphamide + NAD in the cytosol. alcophosphamide:NAD+ oxidoreductase (EC 1.1.1.1), encoded by gvg:HMPREF0421_20841.

Genes: abs:AZOBR_p1130155, gvg:HMPREF0421_20841